34062.31 (emmamglass/PATHGENN): Drug metabolism - other enzymes
Organism: Faucicola osloensis
8 reactions and 4 genes.
The model file names no subsystems; reactions are grouped by the subsystem or pathway that their identifiers have in BiGG, VMH, KEGG or MetaCyc, so a group may be only a fragment of its pathway.
Gene identifiers with a prefix, such as mos:AXE82_01600, appear to be sequence matches in KEGG and can belong to other species.

- 6-Methylmercaptopurine + PRPP ⇌ 6-Methylthioinosine-5'-monophosphate + PPi + H+ in the cytosol. 6-Methylthiopurine 5'-Monophosphate Ribonucleotide:Diphosphate Phospho-D-Ribosyltransferase (EC 2.4.2.8), encoded by mos:AXE82_01600.
- S-Adenosyl-L-methionine + 6-Thioinosine 5'-monophosphate ⇌ S-Adenosyl-homocysteine + H+ + 6-Methylthioinosine-5'-monophosphate in the cytosol. S-Adenosyl-L-Methionine:6-Thioinosine 5'-Monophosphate S-Methyltransferase (EC 2.1.1.67), encoded by axy:AXYL_04870.
- S-Adenosyl-L-methionine + 6-Thioguanosine monophosphate ⇌ 6-Methylthioguanosine monophosphate + S-Adenosyl-homocysteine + H+ in the cytosol. S-Adenosyl-L-Methionine:6-Thioguanosine Monophosphate S-Methyltransferase (EC 2.1.1.67), encoded by axy:AXYL_04870.
- Mercaptopurine + PRPP ⇌ 6-Thioinosine 5'-monophosphate + PPi + H+ in the cytosol. 6-Thioinosine 5'-Monophosphate:Diphosphate Phospho-D-Ribosyltransferase (EC 2.4.2.8), encoded by mos:AXE82_01600.
- 6-Thioinosine 5'-monophosphate + H2O + NAD ⇌ 6-Thioxanthine 5'-monophosphate + NADH + H+ in the cytosol. 6-thioinosine 5'-monophosphate:NAD+ oxidoreductase (EC 1.1.1.205), encoded by mos:AXE82_00840.
- H2O + ATP + L-Glutamine + 6-Thioxanthine 5'-monophosphate ⇌ 6-Thioguanosine monophosphate + PPi + AMP + L-Glutamate + 3 H+ in the cytosol. 6-Thioxanthine 5'-Monophosphate:L-Glutamine Amido-Ligase (Amp-Forming) (EC 6.3.5.2), encoded by mos:AXE82_07125.
- Thioguanine + PRPP ⇌ PPi + H+ + 6-Thioguanosine monophosphate in the cytosol. 6-Thioguanosine Monophosphate:Diphosphate Phospho-D-Ribosyltransferase (EC 2.4.2.8), encoded by mos:AXE82_01600.
- Thiopurine + S-Adenosyl-L-methionine → Thiopurine S-methylether + S-Adenosyl-homocysteine + H+ in the cytosol. S-Adenosyl-L-methionine:thiopurine S-methyltransferase (EC 2.1.1.67), encoded by axy:AXYL_04870.

Genes: mos:AXE82_00840, mos:AXE82_07125, mos:AXE82_01600, axy:AXYL_04870